One subsystem of 1491.662 (emmamglass/PATHGENN), a genome-scale metabolic model of Clostridium botulinum: 3 reactions and 5 genes.
The model file names no subsystems; reactions are grouped by the subsystem or pathway that their identifiers have in BiGG, VMH, KEGG or MetaCyc, so a group may be only a fragment of its pathway.
Identifiers like tex:Teth514_0627 are KEGG genes, often of other species, which seem to stand in for this genome's matching genes.

reaction | equation | compartment | EC | gene rule | PMID
Alcohol:Nad+ Oxidoreductase | (2-Naphthyl)methanol + NAD <=> 2-Naphthaldehyde + NADH + H+ | cytosol | 1.1.1.1 | tex:Teth514_0627 or dsa:Desal_0467 or mta:Moth_1911 or cby:CLM_0413 | -
1-Hydroxymethylnaphthalene:Nad+ Oxidoreductase | 1-Naphthalenemethanol + NAD <=> 1-Naphthaldehyde + NADH + H+ | cytosol | 1.1.1.1 | tex:Teth514_0627 or dsa:Desal_0467 or mta:Moth_1911 or cby:CLM_0413 | -
2-hydroxy-2H-chromene-2-carboxylate-(3E)-4-(2-hydroxyphenyl)-2-oxobut-3-enoate isomerase | trans-O-Hydroxybenzylidenepyruvate => 2-Hydroxychromene-2-carboxylate | cytosol | 5.3.99.-, 5.99.1.4 | maad:AZF01_18320 | -

Genes: tex:Teth514_0627, dsa:Desal_0467, mta:Moth_1911, cby:CLM_0413, maad:AZF01_18320

Subsystem: Naphthalene degradation